Biosynthesis of cofactors - Sphingomonas sp. MS122
KEGG pathway spms01240
Organism: Sphingomonas sp. MS122 (Prokaryotes > Bacteria > Alphaproteobacteria > Sphingomonas)
The steps and any description are KEGG's general ones. This genome's genes are matched to them by orthology.
Only part of this genome's gene assignments is listed here.
Class: Pathway map

## Lipoic acid biosynthesis, plants and bacteria, octanoyl-ACP => dihydrolipoyl-E2/H (module M00881, complete in this genome)
1) Octanoyl-[acp] => [Lipoyl-carrier protein E2]-N6-octanoyl-L-lysine. Octanoyl-[acp] + Lipoyl-carrier protein E2 <=> [Lipoyl-carrier protein E2]-N6-octanoyl-L-lysine + Acyl-carrier protein (R12427, EC 2.3.1.181). Catalysed by lipoyl(octanoyl) transferase: lipB (ACO227_10120).
2) [Lipoyl-carrier protein E2]-N6-octanoyl-L-lysine => Enzyme N6-(dihydrolipoyl)lysine. [Lipoyl-carrier protein E2]-N6-octanoyl-L-lysine + [Fe-S] cluster scaffold protein carrying a [4Fe-4S]2+ cluster + 2 S-Adenosyl-L-methionine + 2 Reduced [2Fe-2S] ferredoxin + 8 H+ <=> Enzyme N6-(dihydrolipoyl)lysine + [Fe-S] cluster scaffold protein + 2 Hydrogen sulfide + 4 Fe2+ + 2 L-Methionine + 2 5'-Deoxyadenosine + 2 Oxidized [2Fe-2S] ferredoxin (R12423, EC 2.8.1.8). Catalysed by lipoyl synthase: lipA (ACO227_15290).
3) From the substrate of step 1: Octanoyl-[acp] => [Glycine cleavage system H]-N6-octanoyl-L-lysine. Octanoyl-[acp] + Glycine cleavage system H <=> [Glycine cleavage system H]-N6-octanoyl-L-lysine + Acyl-carrier protein (R12428, EC 2.3.1.181). Catalysed by lipoyl(octanoyl) transferase: lipB.
4) [Glycine cleavage system H]-N6-octanoyl-L-lysine => Dihydrolipoylprotein. [Glycine cleavage system H]-N6-octanoyl-L-lysine + [Fe-S] cluster scaffold protein carrying a [4Fe-4S]2+ cluster + 2 S-Adenosyl-L-methionine + 2 Reduced [2Fe-2S] ferredoxin + 8 H+ <=> Dihydrolipoylprotein + [Fe-S] cluster scaffold protein + 2 Hydrogen sulfide + 4 Fe2+ + 2 L-Methionine + 2 5'-Deoxyadenosine + 2 Oxidized [2Fe-2S] ferredoxin (R12424, EC 2.8.1.8). Catalysed by lipoyl synthase: lipA.

## Adenine ribonucleotide biosynthesis, IMP => ADP,ATP (module M00049, complete in this genome)
1) IMP => N6-(1,2-Dicarboxyethyl)-AMP. Reaction R01135.
2) N6-(1,2-Dicarboxyethyl)-AMP => AMP. N6-(1,2-Dicarboxyethyl)-AMP <=> Fumarate + AMP (R01083, EC 4.3.2.2). Catalysed by adenylosuccinate lyase: purB (ACO227_09925).
3) AMP => ADP. Reaction R00127 or R00333.
4) ADP => ATP. ATP + NDP <=> ADP + Nucleoside triphosphate (R00331, EC 2.7.4.6). Catalysed by nucleoside-diphosphate kinase: ndk (ACO227_19305).

## Heme biosynthesis, plants and bacteria, glutamate => heme (module M00121, partly present)
1) L-Glutamate => L-Glutamyl-tRNA(Glu). tRNA(Glu) + L-Glutamate + ATP <=> L-Glutamyl-tRNA(Glu) + Diphosphate + AMP (R05578, EC 6.1.1.17). Catalysed by glutamyl-tRNA synthetase: gltX (ACO227_07300), gltX (ACO227_19580).
2) L-Glutamyl-tRNA(Glu) => (S)-4-Amino-5-oxopentanoate. Reaction R04109.
3) (S)-4-Amino-5-oxopentanoate => 5-Aminolevulinate. Reaction R02272.
4) 5-Aminolevulinate => Porphobilinogen. 2 5-Aminolevulinate <=> Porphobilinogen + 2 H2O (R00036, EC 4.2.1.24). Catalysed by porphobilinogen synthase: hemB (ACO227_18160).
5) Porphobilinogen => Hydroxymethylbilane. 4 Porphobilinogen + H2O <=> Hydroxymethylbilane + 4 Ammonia (R00084, EC 2.5.1.61). Catalysed by hydroxymethylbilane synthase: hemC (ACO227_06375).
6) Hydroxymethylbilane => Uroporphyrinogen III. Reaction R03165.
7) Uroporphyrinogen III => Coproporphyrinogen III. Uroporphyrinogen III <=> Coproporphyrinogen III + 4 CO2 (R03197, EC 4.1.1.37). Catalysed by uroporphyrinogen decarboxylase: hemE (ACO227_06555).
8) Coproporphyrinogen III => Protoporphyrinogen IX. Coproporphyrinogen III + Oxygen <=> Protoporphyrinogen IX + 2 CO2 + 2 H2O (R03220, EC 1.3.3.3). Catalysed by coproporphyrinogen III oxidase: hemF (ACO227_10140). Alternatively: Coproporphyrinogen III + 2 S-Adenosyl-L-methionine <=> Protoporphyrinogen IX + 2 CO2 + 2 L-Methionine + 2 5'-Deoxyadenosine (R06895, EC 1.3.98.3). Catalysed by oxygen-independent coproporphyrinogen III oxidase: hemN (ACO227_03670).
9) Protoporphyrinogen IX => Protoporphyrin. Reaction R03222 or R09489 or R12605.
10) Protoporphyrin => Heme. Protoporphyrin + Fe2+ <=> Heme + 2 H+ (R00310, EC 4.98.1.1). Catalysed by protoporphyrin/coproporphyrin ferrochelatase: hemH (ACO227_01825).

## Pyridoxal phosphate biosynthesis, erythrose-4P => pyridoxal-P (module M00124, partly present)
1) D-Erythrose 4-phosphate <=> 4-Phospho-D-erythronate. Reaction R01825.
2) 4-Phospho-D-erythronate <=> 2-Oxo-3-hydroxy-4-phosphobutanoate. Reaction R04210.
3) 2-Oxo-3-hydroxy-4-phosphobutanoate <=> O-Phospho-4-hydroxy-L-threonine. O-Phospho-4-hydroxy-L-threonine + 2-Oxoglutarate <=> 2-Oxo-3-hydroxy-4-phosphobutanoate + L-Glutamate (R05085, EC 2.6.1.52). Catalysed by phosphoserine aminotransferase: ACO227_06900.
4) O-Phospho-4-hydroxy-L-threonine => 2-Amino-3-oxo-4-phosphonooxybutyrate. O-Phospho-4-hydroxy-L-threonine + NAD+ <=> 2-Amino-3-oxo-4-phosphonooxybutyrate + NADH + H+ (R05681, EC 1.1.1.262). Catalysed by 4-hydroxythreonine-4-phosphate dehydrogenase: pdxA (ACO227_19330).
5) 2-Amino-3-oxo-4-phosphonooxybutyrate => 3-Amino-2-oxopropyl phosphate. 2-Amino-3-oxo-4-phosphonooxybutyrate <=> 3-Amino-2-oxopropyl phosphate + CO2 (R07406, EC 1.1.1.262). Catalysed by 4-hydroxythreonine-4-phosphate dehydrogenase: pdxA.
6) 3-Amino-2-oxopropyl phosphate => Pyridoxine phosphate. Reaction R05838.
7) Pyridoxine phosphate => Pyridoxal phosphate. Pyridoxine phosphate + Oxygen <=> Hydrogen peroxide + Pyridoxal phosphate (R00278, EC 1.4.3.5). Catalysed by pyridoxamine 5'-phosphate oxidase: pdxH (ACO227_04790).

## Pyrimidine ribonucleotide biosynthesis, UMP => UDP/UTP,CDP/CTP (module M00052, partly present)
1) UMP <=> UDP. ATP + UMP <=> ADP + UDP (R00158, EC 2.7.4.22). Catalysed by uridylate kinase: pyrH (ACO227_15485).
2) UDP <=> UTP. ATP + UDP <=> ADP + UTP (R00156, EC 2.7.4.6). Catalysed by nucleoside-diphosphate kinase: ndk.
3) UTP => CTP. Reaction R00571 or R00573.
4) CTP <=> CDP. ATP + CDP <=> ADP + CTP (R00570, EC 2.7.4.6). Catalysed by nucleoside-diphosphate kinase: ndk.

## Further reactions
- Uroporphyrinogen III => Precorrin 2. 2 S-Adenosyl-L-methionine + Uroporphyrinogen III <=> 2 S-Adenosyl-L-homocysteine + Precorrin 2 (R03194, EC 2.1.1.107). Catalysed by uroporphyrin-III C-methyltransferase: cobA (ACO227_00645).
- Hydrogenobyrinate a,c diamide => Cob(II)yrinate a,c diamide. Hydrogenobyrinate a,c diamide + Cobalt ion + ATP + H2O <=> Cob(II)yrinate a,c diamide + Orthophosphate + ADP + H+ (R05227, EC 6.6.1.2). Catalysed by cobaltochelatase CobT: cobT (ACO227_00850).
- Malonyl-[acp] methyl ester => 3-Ketoglutaryl-[acp] methyl ester. Malonyl-[acp] methyl ester + Malonyl-[acyl-carrier protein] <=> 3-Ketoglutaryl-[acp] methyl ester + CO2 + Acyl-carrier protein (R10115, EC 2.3.1.179). Catalysed by 3-oxoacyl-[acyl-carrier-protein] synthase II: fabF (ACO227_16385).
- Enoylglutaryl-[acp] methyl ester => Glutaryl-[acp] methyl ester. Enoylglutaryl-[acp] methyl ester + NADPH + H+ <=> Glutaryl-[acp] methyl ester + NADP+ (R10118, EC 1.3.1.10). Catalysed by enoyl-[acyl-carrier protein] reductase I: fabI (ACO227_07680).
- Glutaryl-[acp] methyl ester => 3-Ketopimeloyl-[acp] methyl ester. Glutaryl-[acp] methyl ester + Malonyl-[acyl-carrier protein] <=> 3-Ketopimeloyl-[acp] methyl ester + CO2 + Acyl-carrier protein (R10119, EC 2.3.1.179). Catalysed by 3-oxoacyl-[acyl-carrier-protein] synthase II: fabF.
- Enoylpimeloyl-[acp] methyl ester => Pimeloyl-[acyl-carrier protein] methyl ester. Enoylpimeloyl-[acp] methyl ester + NADPH + H+ <=> Pimeloyl-[acyl-carrier protein] methyl ester + NADP+ (R10122, EC 1.3.1.10). Catalysed by enoyl-[acyl-carrier protein] reductase I: fabI.
- GTP => 2,5-Diamino-6-(5-phospho-D-ribosylamino)pyrimidin-4(3H)-one. GTP + 4 H2O <=> Formate + 2,5-Diamino-6-(5-phospho-D-ribosylamino)pyrimidin-4(3H)-one + 2 Orthophosphate (R00425, EC 3.5.4.25). Catalysed by GTP cyclohydrolase II: ribA (ACO227_06655); 3,4-dihydroxy 2-butanone 4-phosphate synthase / GTP cyclohydrolase II: ribB (ACO227_07275).
- 2,5-Diamino-6-(5-phospho-D-ribosylamino)pyrimidin-4(3H)-one => 5-Amino-6-(5'-phosphoribosylamino)uracil. 2,5-Diamino-6-(5-phospho-D-ribosylamino)pyrimidin-4(3H)-one + H2O <=> 5-Amino-6-(5'-phosphoribosylamino)uracil + Ammonia (R03459, EC 3.5.4.26). Catalysed by diaminohydroxyphosphoribosylaminopyrimidine deaminase / 5-amino-6-(5-phosphoribosylamino)uracil reductase: ribD (ACO227_07285).
- 5-Amino-6-(5'-phosphoribosylamino)uracil => 5-Amino-6-(5'-phospho-D-ribitylamino)uracil. 5-Amino-6-(5'-phospho-D-ribitylamino)uracil + NADP+ <=> 5-Amino-6-(5'-phosphoribosylamino)uracil + NADPH + H+ (R03458, EC 1.1.1.193). Catalysed by diaminohydroxyphosphoribosylaminopyrimidine deaminase / 5-amino-6-(5-phosphoribosylamino)uracil reductase: ribD.
- D-Ribulose 5-phosphate => L-3,4-Dihydroxybutan-2-one 4-phosphate. D-Ribulose 5-phosphate <=> L-3,4-Dihydroxybutan-2-one 4-phosphate + Formate (R07281, EC 4.1.99.12). Catalysed by 3,4-dihydroxy 2-butanone 4-phosphate synthase / GTP cyclohydrolase II: ribB.
- 5-Amino-6-(1-D-ribitylamino)uracil + L-3,4-Dihydroxybutan-2-one 4-phosphate => 6,7-Dimethyl-8-(D-ribityl)lumazine. 5-Amino-6-(1-D-ribitylamino)uracil + L-3,4-Dihydroxybutan-2-one 4-phosphate <=> 6,7-Dimethyl-8-(D-ribityl)lumazine + 2 H2O + Orthophosphate (R04457, EC 2.5.1.78). Catalysed by 6,7-dimethyl-8-ribityllumazine synthase: ribH (ACO227_07270).
- 1-Deoxy-D-xylulose 5-phosphate + Iminoglycine + Thiocarboxy-[sulfur-carrier protein] => 2-[(2R,5Z)-2-Carboxy-4-methylthiazol-5(2H)-ylidene]ethyl phosphate. 1-Deoxy-D-xylulose 5-phosphate + Iminoglycine + Thiocarboxy-[sulfur-carrier protein] <=> 2-[(2R,5Z)-2-Carboxy-4-methylthiazol-5(2H)-ylidene]ethyl phosphate + Sulfur-carrier protein + 2 H2O (R10247, EC 2.8.1.10). Catalysed by thiazole synthase: thiS (ACO227_16025).
- Aminoimidazole ribotide => 4-Amino-2-methyl-5-(phosphooxymethyl)pyrimidine. Aminoimidazole ribotide + S-Adenosyl-L-methionine <=> 4-Amino-2-methyl-5-(phosphooxymethyl)pyrimidine + 5'-Deoxyadenosine + L-Methionine + Formate + CO (R03472, EC 4.1.99.17). Catalysed by phosphomethylpyrimidine synthase: thiC (ACO227_07475).
- Thiamin monophosphate => Thiamin diphosphate. ATP + Thiamin monophosphate <=> ADP + Thiamin diphosphate (R00617, EC 2.7.4.16). Catalysed by thiamine-monophosphate kinase: thiL (ACO227_01860).
- 4-Hydroxybenzoate + all-trans-Polyprenyl diphosphate => 4-Hydroxy-3-polyprenylbenzoate. all-trans-Polyprenyl diphosphate + 4-Hydroxybenzoate <=> 4-Hydroxy-3-polyprenylbenzoate + Diphosphate (R05000, EC 2.5.1.39). Catalysed by 4-hydroxybenzoate polyprenyltransferase: ubiA (ACO227_18995).
- 2-Polyprenyl-6-hydroxyphenol => 2-Polyprenyl-6-methoxyphenol. 2-Polyprenyl-6-hydroxyphenol + S-Adenosyl-L-methionine <=> 2-Polyprenyl-6-methoxyphenol + S-Adenosyl-L-homocysteine (R08769, EC 2.1.1.222). Catalysed by 2-polyprenyl-6-hydroxyphenyl methylase / 3-demethylubiquinone-9 3-methyltransferase: ubiG (ACO227_07970).
- 3-Demethylubiquinol => Ubiquinol. S-Adenosyl-L-methionine + 3-Demethylubiquinol <=> S-Adenosyl-L-homocysteine + Ubiquinol (R12657, EC 2.1.1.64). Catalysed by 2-polyprenyl-6-hydroxyphenyl methylase / 3-demethylubiquinone-9 3-methyltransferase: ubiG.
- Adenosyl cobinamide => Adenosyl cobinamide phosphate. Adenosyl cobinamide + ATP <=> Adenosyl cobinamide phosphate + ADP (R05221, EC 2.7.1.156). Catalysed by adenosylcobinamide kinase / adenosylcobinamide-phosphate guanylyltransferase: cobU (ACO227_18145).
- Adenosyl cobinamide => Adenosyl cobinamide phosphate. Adenosyl cobinamide + GTP <=> Adenosyl cobinamide phosphate + GDP (R06558, EC 2.7.1.156). Catalysed by adenosylcobinamide kinase / adenosylcobinamide-phosphate guanylyltransferase: cobU.
- Adenosyl cobinamide phosphate => Adenosine-GDP-cobinamide. Adenosyl cobinamide phosphate + GTP <=> Adenosine-GDP-cobinamide + Diphosphate (R05222, EC 2.7.7.62). Catalysed by adenosylcobinamide kinase / adenosylcobinamide-phosphate guanylyltransferase: cobU.
- Dimethylbenzimidazole => N1-(5-Phospho-alpha-D-ribosyl)-5,6-dimethylbenzimidazole. Nicotinate D-ribonucleotide + Dimethylbenzimidazole <=> Nicotinate + N1-(5-Phospho-alpha-D-ribosyl)-5,6-dimethylbenzimidazole + H+ (R04148, EC 2.4.2.21). Catalysed by nicotinate-nucleotide--dimethylbenzimidazole phosphoribosyltransferase: cobT (ACO227_18135).
- Adenosine-GDP-cobinamide + alpha-Ribazole => Cobamide coenzyme. Cobamide coenzyme + GMP <=> Adenosine-GDP-cobinamide + alpha-Ribazole (R05223, EC 2.7.8.26). Catalysed by adenosylcobinamide-GDP ribazoletransferase: cobS (ACO227_18140).
- Coproporphyrin III => Fe-coproporphyrin III. Fe-coproporphyrin III + 2 H+ <=> Coproporphyrin III + Fe2+ (R11329, EC 4.99.1.9). Catalysed by protoporphyrin/coproporphyrin ferrochelatase: hemH.
- Quinolinate => Nicotinate D-ribonucleotide. Nicotinate D-ribonucleotide + Diphosphate + CO2 <=> Quinolinate + 5-Phospho-alpha-D-ribose 1-diphosphate (R03348, EC 2.4.2.19). Catalysed by nicotinate-nucleotide pyrophosphorylase (carboxylating): nadC (ACO227_14890).
- Glycine => 5-Aminolevulinate. Succinyl-CoA + Glycine <=> 5-Aminolevulinate + CoA + CO2 (R00830, EC 2.3.1.37). Catalysed by 5-aminolevulinate synthase: hemA (ACO227_07555).
- 6-(Hydroxymethyl)-7,8-dihydropterin => Dihydropteroate. 6-(Hydroxymethyl)-7,8-dihydropterin + 4-Aminobenzoate <=> Dihydropteroate + H2O (R03066, EC 2.5.1.15). Catalysed by dihydropteroate synthase: folP (ACO227_05205).
- 6-Hydroxymethyl-7,8-dihydropterin diphosphate => Dihydropteroate. 6-Hydroxymethyl-7,8-dihydropterin diphosphate + 4-Aminobenzoate <=> Diphosphate + Dihydropteroate (R03067, EC 2.5.1.15). Catalysed by dihydropteroate synthase: folP.
- D-Glucose 1-phosphate => UDP-glucose. UTP + D-Glucose 1-phosphate <=> Diphosphate + UDP-glucose (R00289, EC 2.7.7.9). Catalysed by UTP--glucose-1-phosphate uridylyltransferase: galU (ACO227_09725).
- 3-Methyl-2-oxobutanoic acid => 2-Dehydropantoate. 5,10-Methylenetetrahydrofolate + 3-Methyl-2-oxobutanoic acid + H2O <=> Tetrahydrofolate + 2-Dehydropantoate (R01226, EC 2.1.2.11). Catalysed by 3-methyl-2-oxobutanoate hydroxymethyltransferase: panB (ACO227_16130).
- Pantetheine 4'-phosphate => Dephospho-CoA. ATP + Pantetheine 4'-phosphate <=> Diphosphate + Dephospho-CoA (R03035, EC 2.7.7.3). Catalysed by pantetheine-phosphate adenylyltransferase: coaD (ACO227_00315).
- L-Glutamine => Carbamoyl phosphate. 2 ATP + L-Glutamine + HCO3- + H2O <=> 2 ADP + Orthophosphate + L-Glutamate + Carbamoyl phosphate (R00575, EC 6.3.5.5). Catalysed by carbamoyl-phosphate synthase small subunit: carA (ACO227_14585).
- Orotate + 5-Phospho-alpha-D-ribose 1-diphosphate => Orotidine 5'-phosphate. Orotidine 5'-phosphate + Diphosphate <=> Orotate + 5-Phospho-alpha-D-ribose 1-diphosphate (R01870, EC 2.4.2.10). Catalysed by orotate phosphoribosyltransferase: pyrE (ACO227_05440).
- Orotidine 5'-phosphate => UMP. Orotidine 5'-phosphate <=> UMP + CO2 (R00965, EC 4.1.1.23). Catalysed by orotidine-5'-phosphate decarboxylase: pyrF (ACO227_15740).
- 7,8-Diaminononanoate => Dethiobiotin. ATP + 7,8-Diaminononanoate + CO2 <=> ADP + Orthophosphate + Dethiobiotin (R03182, EC 6.3.3.3). Catalysed by dethiobiotin synthetase: bioD (ACO227_12195).
- Dethiobiotin => Biotin. Dethiobiotin + Sulfur donor + 2 S-Adenosyl-L-methionine + 2 e- + 2 H+ <=> Biotin + 2 L-Methionine + 2 5'-Deoxyadenosine (R01078, EC 2.8.1.6). Catalysed by biotin synthase: bioB (ACO227_13325).
- Iminoaspartate => Quinolinate. Quinolinate + 2 H2O + Orthophosphate <=> Iminoaspartate + Glycerone phosphate (R04292, EC 2.5.1.72). Catalysed by quinolinate synthase: nadA (ACO227_14840).
- (R)-Pantoate + beta-Alanine => Pantothenate. ATP + (R)-Pantoate + beta-Alanine <=> AMP + Diphosphate + Pantothenate (R02473, EC 6.3.2.1). Catalysed by pantoate--beta-alanine ligase: panC (ACO227_07600).
- GTP => (8S)-3',8-Cyclo-7,8-dihydroguanosine 5'-triphosphate. GTP + S-Adenosyl-L-methionine + Reduced acceptor <=> (8S)-3',8-Cyclo-7,8-dihydroguanosine 5'-triphosphate + 5'-Deoxyadenosine + L-Methionine + Acceptor (R09394, EC 4.1.99.22). Catalysed by GTP 3',8-cyclase: moaA (ACO227_11935).
- (8S)-3',8-Cyclo-7,8-dihydroguanosine 5'-triphosphate => Precursor Z. (8S)-3',8-Cyclo-7,8-dihydroguanosine 5'-triphosphate + H2O <=> Precursor Z + Diphosphate (R11372, EC 4.6.1.17). Catalysed by cyclic pyranopterin monophosphate synthase: moaC (ACO227_19540).
- Molybdopterin => Adenylated molybdopterin. ATP + Molybdopterin <=> Diphosphate + Adenylated molybdopterin (R09726, EC 2.7.7.75). Catalysed by molybdopterin adenylyltransferase: moaB (ACO227_14410).
- 8-Amino-7-(carboxyamino)nonanoate => Dethiobiotin. 8-Amino-7-(carboxyamino)nonanoate + ATP <=> Dethiobiotin + ADP + Orthophosphate (R12934, EC 6.3.3.3). Catalysed by dethiobiotin synthetase: bioD.
- Tetrahydrofolate => 5,10-Methylenetetrahydrofolate. 5,10-Methylenetetrahydrofolate + Glycine + H2O <=> Tetrahydrofolate + L-Serine (R00945, EC 2.1.2.1). Catalysed by glycine hydroxymethyltransferase: glyA (ACO227_05320).
- gamma-L-Glutamyl-L-cysteine => Glutathione. ATP + gamma-L-Glutamyl-L-cysteine + Glycine <=> ADP + Orthophosphate + Glutathione (R00497, EC 6.3.2.3). Catalysed by glutathione synthase: gshB (ACO227_08865).
- Chorismate => 4-Amino-4-deoxychorismate. Chorismate + L-Glutamine <=> 4-Amino-4-deoxychorismate + L-Glutamate (R01716, EC 2.6.1.85). Catalysed by para-aminobenzoate synthetase / 4-amino-4-deoxychorismate lyase: pabB (ACO227_06695).
- 4-Amino-4-deoxychorismate => 4-Aminobenzoate. 4-Amino-4-deoxychorismate <=> 4-Aminobenzoate + Pyruvate (R05553, EC 4.1.3.38). Catalysed by para-aminobenzoate synthetase / 4-amino-4-deoxychorismate lyase: pabB.
- Phylloquinone => Phylloquinol. Phylloquinone + NADH + H+ <=> Phylloquinol + NAD+ (R03816, EC 1.6.5.2). Catalysed by NAD(P)H dehydrogenase (quinone): wrbA (ACO227_12335).
- GTP => 7,8-Dihydroneopterin 3'-triphosphate. GTP + H2O <=> 7,8-Dihydroneopterin 3'-triphosphate + Formate (R00424, EC 3.5.4.16). Catalysed by GTP cyclohydrolase IA: folE (ACO227_11895).
- Menaquinone => Menaquinol. Menaquinone + H+ + NADH <=> Menaquinol + NAD+ (R02964, EC 1.6.5.2). Catalysed by NAD(P)H dehydrogenase (quinone): wrbA.
- Enzyme N6-(dihydrolipoyl)lysine <=> Enzyme N6-(lipoyl)lysine. Enzyme N6-(dihydrolipoyl)lysine + NAD+ <=> Enzyme N6-(lipoyl)lysine + NADH + H+ (R07618, EC 1.8.1.4). Catalysed by dihydrolipoyl dehydrogenase: lpdA (ACO227_01270), lpdA (ACO227_12415).
- L-Methionine => S-Adenosyl-L-methionine. Orthophosphate + Diphosphate + S-Adenosyl-L-methionine <=> ATP + L-Methionine + H2O (R00177, EC 2.5.1.6). Catalysed by S-adenosylmethionine synthetase: metK (ACO227_02595).

## Other genes on the map
- folK (ACO227_05270): 2-amino-4-hydroxy-6-hydroxymethyldihydropteridine diphosphokinase [K00950; EC 2.7.6.3]

## Modules complete in this genome
- Adenine ribonucleotide biosynthesis, IMP => ADP,ATP (M00049)
- Coenzyme A biosynthesis, pantothenate => CoA (M00120)
- Biotin biosynthesis, pimeloyl-ACP/CoA => biotin (M00123)
- Lipoic acid biosynthesis, plants and bacteria, octanoyl-ACP => dihydrolipoyl-E2/H (M00881)
